Glycolysis / Gluconeogenesis in Salmonella enterica subsp. enterica serovar Typhimurium str. LT2
Subsystem of iRR1083 (areias03/tmCOM), a genome-scale metabolic model of Salmonella enterica subsp. enterica serovar Typhimurium str. LT2. It holds 18 reactions and 27 genes.
The model file names no subsystems; reactions are grouped by the subsystem or pathway that their identifiers have in BiGG, VMH, KEGG or MetaCyc, so a group may be only a fragment of its pathway.

1. Phosphoenolpyruvate synthase (PPS), EC 2.7.9.2
   Pyruvate + ATP + H2O => AMP + 2 H + Phosphate + Phosphoenolpyruvate  (cytosol)
   Genes: pps

2. Pyruvate kinase (PYK), EC 2.7.1.40
   H + Phosphoenolpyruvate + ADP => Pyruvate + ATP  (cytosol)
   Genes: pykF or pykA

3. Pyruvate dehydrogenase (PDH), EC 1.2.1, 1.2.1.51, 1.2.4.1
   Coenzyme A + Nicotinamide adenine dinucleotide + Pyruvate => Nicotinamide adenine dinucleotide reduced + CO2 + Acetyl CoA  (cytosol)
   Genes: aceE and aceF and lpdA

4. Enolase (ENO), EC 4.2.1.11
   D Glycerate 2 phosphate <=> H2O + Phosphoenolpyruvate  (cytosol)
   Genes: eno

5. Glucose-1-phosphate adenylyltransferase (GLGC), EC 2.7.7.27
   H + ATP + D Glucose 1 phosphate => Diphosphate + ADPglucose  (cytosol)
   Genes: glgC

6. Glycogen synthase (ADPGlc) (GLCS1), EC 2.4.1.21
   ADPglucose => glycogen + H + ADP  (cytosol)
   Genes: glgA

7. Glycogen phosphorylase (GLCP)
   glycogen + Phosphate => D Glucose 1 phosphate  (cytosol)
   Genes: malP or glgP

8. Glucose-1-phosphatase (G1PP), EC 3.1.3.10
   D Glucose 1 phosphate + H2O => D Glucose + Phosphate  (cytosol)
   Genes: agp

9. Hexokinase (D-glucose:ATP) (HEX1), EC 2.7.1.1, 2.7.1.2
   D Glucose + ATP => D Glucose 6 phosphate + H + ADP  (cytosol)
   Genes: glk

10. Glucose-6-phosphate isomerase (PGI), EC 5.3.1.9
   D Glucose 6 phosphate <=> D Fructose 6 phosphate  (cytosol)
   Genes: pgi

11. Fructose 6-phosphate aldolase (F6PA), EC 4.1.2
   D Fructose 6 phosphate <=> Dihydroxyacetone + Glyceraldehyde 3 phosphate  (cytosol)
   Genes: talC

12. Fructose-bisphosphate aldolase (FBA), EC 4.1.2.13
   D Fructose 1 6 bisphosphate <=> Glyceraldehyde 3 phosphate + Dihydroxyacetone phosphate  (cytosol)
   Genes: fbaB or fba

13. Triose-phosphate isomerase (TPI), EC 5.3.1.1
   Dihydroxyacetone phosphate <=> Glyceraldehyde 3 phosphate  (cytosol)
   Genes: tpiA

14. Glyceraldehyde-3-phosphate dehydrogenase (GAPD), EC 1.2.1.12, 1.2.1.59
   Nicotinamide adenine dinucleotide + Glyceraldehyde 3 phosphate + Phosphate <=> H + Nicotinamide adenine dinucleotide reduced + 3 Phospho D glyceroyl phosphate  (cytosol)
   Genes: gapA

15. Phosphoglycerate kinase (PGK), EC 2.7.2.3
   3 Phospho D glyceroyl phosphate + ADP <=> 3 Phospho D glycerate + ATP  (cytosol)
   Genes: pgk

16. Phosphoglycerate mutase (PGM), EC 5.4.2.1, 5.4.2.11, 5.4.2.12
   3 Phospho D glycerate <=> D Glycerate 2 phosphate  (cytosol)
   Genes: gpmA or pmgI or gpmB

17. Phosphofructokinase (PFK), EC 2.7.1.11
   D Fructose 6 phosphate + ATP => H + D Fructose 1 6 bisphosphate + ADP  (cytosol)
   Genes: pfkB or pfkA

18. Fructose-bisphosphatase (FBP), EC 3.1.3.11
   H2O + D Fructose 1 6 bisphosphate => D Fructose 6 phosphate + Phosphate  (cytosol)
   Genes: glpX or fbp